One subsystem of AGORA2 Rahnella aquatilis HX2, a genome-scale metabolic model of Rahnella aquatilis HX2, version 2.01: 30 reactions and 43 genes.

1. 5-deoxyadenosine nuclosidase
   5-Deoxyadenosine + H2O => 5-deoxyribose + Adenine  (cytosol)

2. acetylglutamate kinase, EC 2.7.2.8
   N-acetyl-L-glutamate(2-) + ATP => N-acetyl-L-gamma-glutamyl phosphate(3-) + ADP  (cytosol)
   Genes: Q7S_RS21765

3. acetylornithine transaminase, EC 2.6.1.11
   N(2)-acetyl-L-ornithine + 2-Oxoglutarate <=> 2-acetamido-5-oxopentanoate + L-glutamate  (cytosol)
   Genes: Q7S_RS01405

4. glutamate 5-kinase, EC 2.7.2.11
   ATP + L-glutamate => ADP + L-Glutamate 5-phosphate  (cytosol)
   Genes: Q7S_RS04620

5. Glutamate-5-semialdehyde dehydrogenase, reversible, EC 1.2.1.41
   L-Glutamate 5-phosphate + H+ + NADPH <=> L-Glutamate 5-semialdehyde + NADP+ + phosphate  (cytosol)
   Genes: Q7S_RS04625

6. Adenosylmethionine Decarboxylase, EC 4.1.1.50
   S-Adenosyl-L-methionine + H+ => S-Adenosylmethioninamine + CO2  (cytosol)
   Genes: Q7S_RS18610

7. allophanate hydrolase, EC 3.5.1.54
   Allophanate + H2O + 3 H+ => 2 CO2 + 2 Ammonium  (cytosol)
   Genes: Q7S_RS00370 or ((Q7S_RS13380 or Q7S_RS15775) and (Q7S_RS15780 or Q7S_RS13375))

8. Arginine deiminase, EC 3.5.3.6
   L-arginine + H2O => L-citrulline + Ammonium  (cytosol)
   Genes: Q7S_RS19615

9. arginine decarboxylase, EC 4.1.1.19
   L-arginine + H+ => agmatinium(2+) + CO2  (cytosol)
   Genes: Q7S_RS17640

10. Agmantine deiminase, EC 3.5.3.12
   agmatinium(2+) + H2O => N-Carbamoylputrescine + Ammonium  (cytosol)
   Genes: Q7S_RS04420

11. N-Carbamoylputrescine amidase, EC 3.5.1.53
   H2O + 2 H+ + N-Carbamoylputrescine => CO2 + Ammonium + Putrescine  (cytosol)

12. Arginine succinyltransferase, EC 2.3.1.109
   L-arginine + Succinyl-CoA => CoA + H+ + N2-Succinyl-L-arginine  (cytosol)
   Genes: Q7S_RS08165

13. Succinylarginine dihydrolase, EC 2.6.1.69
   2 H2O + 2 H+ + N2-Succinyl-L-arginine => CO2 + 2 Ammonium + N2-Succinyl-L-ornithine  (cytosol)
   Genes: Q7S_RS08175

14. Succinylornithine transaminase, EC 2.6.1.81
   2-Oxoglutarate + N2-Succinyl-L-ornithine => L-glutamate + N2-Succinyl-L-glutamate 5-semialdehyde  (cytosol)
   Genes: Q7S_RS08160

15. Succinylglutamic semialdehyde dehydrogenase, EC 1.2.1.71
   H2O + NAD+ + N2-Succinyl-L-glutamate 5-semialdehyde => 2 H+ + NADH + N2-Succinyl-L-glutamate  (cytosol)
   Genes: Q7S_RS08170

16. Succinylglutamate desuccinylase, EC 3.5.1.96
   H2O + N2-Succinyl-L-glutamate => L-glutamate + Succinate  (cytosol)
   Genes: Q7S_RS08180

17. Carbamate kinase, EC 2.7.2.2
   ATP + CO2 + Ammonium <=> ADP + Carbamoyl phosphate + 2 H+  (cytosol)
   Genes: Q7S_RS19620 or Q7S_RS01510

18. L-Erythro-4-Hydroxyglutamate:2-Oxoglutarate Aminotransferase, EC 2.6.1.1
   2-Oxoglutarate + erythro-4-hydroxy-L-glutamate(1-) => 4-hydroxy-2-oxoglutarate(2-) + L-glutamate  (cytosol)
   Genes: Q7S_RS08120 or Q7S_RS13385 or Q7S_RS05905 or Q7S_RS13360 or Q7S_RS18095 or Q7S_RS00180 or Q7S_RS16105 or Q7S_RS07395 or Q7S_RS08485 or Q7S_RS15465 or Q7S_RS03615 or Q7S_RS08040

19. 2-dehydro-3-deoxy-phosphogluconate aldolase, EC 4.1.2.14
   4-hydroxy-2-oxoglutarate(2-) <=> glyoxylate + Pyruvate  (cytosol)
   Genes: (Q7S_RS10110 or Q7S_RS11805) and (Q7S_RS11805 or Q7S_RS10110)

20. methylthioadenosine nucleosidase, EC 3.2.2.16
   5-Methylthioadenosine + H2O => 5-Methylthio-D-ribose + Adenine  (cytosol)
   Genes: Q7S_RS18215 and Q7S_RS18215

21. 5-methylthioribose kinase, EC 2.7.1.100
   5-Methylthio-D-ribose + ATP => 5-Methylthio-5-deoxy-D-ribose 1-phosphate + ADP + H+  (cytosol)
   Genes: Q7S_RS04560

22. 5-Methylthioribose-1-Phosphate Isomerase, EC 5.3.1.23
   5-Methylthio-5-deoxy-D-ribose 1-phosphate <=> 5-Methylthio-5-deoxy-D-ribulose 1-phosphate  (cytosol)
   Genes: Q7S_RS04555

23. 5-Methylthio-5-Deoxy-D-Ribulose 1-Phosphate Dehydratase, EC 4.2.1.109
   5-Methylthio-5-deoxy-D-ribulose 1-phosphate => 2,3-diketo-5-methylthio-1-phosphopentane + H2O  (cytosol)
   Genes: Q7S_RS04540

24. ornithine cyclodeaminase, EC 4.3.1.12
   Ornithine => Ammonium + L-proline  (cytosol)
   Genes: Q7S_RS11660

25. L-ProlineNADP+ 5-oxidoreductase, EC 1.5.1.2
   NADP+ + L-proline <=> 1-Pyrroline-5-carboxylate + 2 H+ + NADPH  (cytosol)
   Genes: Q7S_RS17725 or Q7S_RS24720

26. L-ProlineNAD+ 5-Oxidoreductase, EC 1.5.1.2, 1.5.99.8
   NAD+ + L-proline => 1-Pyrroline-5-carboxylate + 2 H+ + NADH  (cytosol)
   Genes: Q7S_RS17725 or Q7S_RS24720

27. Proline Dehydrogenase, EC 1.5.-.-, 1.5.99.8
   FAD + L-proline => 1-Pyrroline-5-carboxylate + FADH2 + H+  (cytosol)
   Genes: Q7S_RS12370

28. Proline dehydrogenase (trans-4-Hydroxy-L-proline), EC 1.5.99.8
   trans-4-hydroxy-L-proline + FAD <=> L-1-Pyrroline-3-hydroxy-5-carboxylate + FADH2 + H+  (cytosol)
   Genes: Q7S_RS12370

29. Spermidine acetyltransferase, EC 2.3.1.57
   Acetyl-CoA + Spermidine => N(1)-acetylspermidinium(2+) + CoA + H+  (cytosol)
   Genes: Q7S_RS16380

30. Spermidine acetyltransferase (N8), EC 2.3.1.57, 2.6.1.29
   Acetyl-CoA + Spermidine => CoA + H+ + N(8)-acetylspermidinium(2+)  (cytosol)
   Genes: Q7S_RS16380

Subsystem: Arginine and proline metabolism